KBase model GCF_000008525.1: Citric Acid Cycle
Organism: Helicobacter pylori 26695
3 reactions and 3 genes.
The model file names no subsystems; reactions are grouped by the subsystem or pathway that their identifiers have in BiGG, VMH, KEGG or MetaCyc, so a group may be only a fragment of its pathway.

- Fumarate + 2-Demethylmenaquinol 8 <=> Succinate + 2-Demethylmenaquinone 8 in the cytosol. fumarate reductase (EC 1.3.99.1), encoded by HP0192 or (HP0191 and HP0192).
- Fumarate + Menaquinol 8 <=> Succinate + Menaquinone 8 in the cytosol. fumarate reductase (EC 1.3.99.1), encoded by HP0192 or (HP0191 and HP0192).
- L-Malate + Menaquinone 8 => Oxaloacetate + Menaquinol 8 in the cytosol. Malate dehydrogenase (menaquinone 8 as acceptor) (EC 1.1.99.16), encoded by HP0086.